blankName (saracardoso/Metabolic_Models): Pyrimidine metabolism
Organism: Homo sapiens
73 reactions and 75 genes.

1. MAR04030, EC 2.7.4.6
   ADP + CTP <-> ATP + CDP  (mitochondria)
   Genes: NME1-NME2 or NME3 or NME4 or NME5 or NME7 or NME6 or NME1 or NME2
   Evidence: PMID 132087
   Rhea 25240, 25237; KEGG R00570; MetaNetX MNXR101936

2. MAR04670, EC 2.7.4.6
   ADP + dCTP -> ATP + dCDP  (cytosol)
   Genes: NME1-NME2 or NME3 or NME4 or NME5 or NME7 or NME6 or NME1 or NME2
   Evidence: PMID 11768308, 2546816, 2832402
   Rhea 27681, 27678; KEGG R02326; MetaNetX MNXR101939 Closed in the default model.

3. MAR04512, EC 2.7.4.14
   ADP + dCDP <-> ATP + dCMP  (cytosol)
   Genes: CMPK1
   Evidence: PMID 10462544, 11912132
   Rhea 25097, 25094; KEGG R01665; MetaNetX MNXR97053

4. MAR04510, EC 3.1.3.5
   dCMP + H2O -> deoxycytidine + Pi  (cytosol)
   Genes: ACP3 or NT5C2 or NT5C1A or NT5C3A or NT5C or NT5E or NT5C3B or RBAK or NT5C1B or NT5M or NT5C1B-RDH14
   Evidence: PMID 11690631, 17405878, 6284244, 7999131
   KEGG R01664; MetaNetX MNXR102033 Closed in the default model.

5. MAR04513, EC 2.7.1.74
   ATP + deoxycytidine -> ADP + dCMP + H+  (cytosol)
   Genes: DCK
   Evidence: PMID 12036920, 1657002, 213049, 8399394, 9342341, 9593124
   KEGG R01666; MetaNetX MNXR95433

6. MAR04514, EC 3.5.4.14
   deoxycytidine + H2O -> deoxyuridine + NH3  (cytosol)
   Genes: AICDA or CDA
   KEGG R02485; MetaNetX MNXR97207 Closed in the default model.

7. MAR06623, EC 2.7.1.21
   deoxyuridine + dGTP -> dGDP + dUMP + H+  (cytosol)
   Genes: TK1
   Evidence: PMID 11812127
   MetaNetX MNXR103518 Closed in the default model.

8. MAR04642, EC 3.1.3.-
   dUMP + H2O -> deoxyuridine + Pi  (cytosol)
   Genes: NT5C or NT5M
   KEGG R02102; MetaNetX MNXR102028 Closed in the default model.

9. MAR04644, EC 2.1.1.45
   5,10-methylene-THF + dUMP <-> dihydrofolate + dTMP  (cytosol)
   Genes: TYMS
   Evidence: PMID 15375535, 15992031, 34155, 3567221, 8621617
   Rhea 12107, 12104; KEGG R02101; MetaNetX MNXR104889

10. MAR04056, EC 3.1.3.5, 3.1.3.35
   dTMP + H2O -> Pi + thymidine  (cytosol)
   Genes: ACP3 or NT5C2 or NT5C1A or NT5C3A or NT5C or NT5E or NT5C3B or RBAK or NT5C1B or NT5M or NT5C1B-RDH14
   Evidence: PMID 14235544, 15262124, 15990964
   Rhea 11081, 11080; KEGG R01569; MetaNetX MNXR102035 Closed in the default model.

11. MAR04485, EC 2.4.2.1, 2.4.2.4
   2-deoxy-D-ribose-1-phosphate + thymine <-> Pi + thymidine  (cytosol)
   Genes: TYMP or PNP
   Evidence: PMID 15262124, 15990964
   KEGG R01570; MetaNetX MNXR104887

12. MAR04637, EC 2.7.4.12, 2.7.4.9
   ADP + dTDP <-> ATP + dTMP  (cytosol)
   Genes: DTYMK
   Evidence: PMID 8845311
   Rhea 13520, 13517; KEGG R02094; MetaNetX MNXR97804

13. MAR04675, EC 2.7.4.6
   ATP + dUDP -> ADP + dUTP  (mitochondria)
   Genes: NME1-NME2 or NME3 or NME4 or NME5 or NME7 or NME6 or NME1 or NME2
   Evidence: PMID 132087
   Rhea 28583, 28582; KEGG R02331; MetaNetX MNXR101938

14. MAR04643, EC 3.6.1.23, 3.6.1.19
   dUTP + H2O -> dUMP + H+ + PPi  (mitochondria)
   Genes: ITPA or DUT
   Evidence: PMID 8631816
   Rhea 10249, 10248; KEGG R02100; MetaNetX MNXR97822

15. MAR06621, EC 1.17.4.1
   dUTP + H2O + oxidized thioredoxin <-> thioredoxin + UTP  (mitochondria)
   Genes: (RRM2B and TXN2 and RRM1 and RRM2) or (RRM2B and TXN and RRM1 and RRM2)
   Evidence: PMID 6997299, 8483833
   KEGG R02023

16. Ribonucleoside-Diphosphate Reductase (MAR02490), EC 1.17.4.1
   thioredoxin + UTP <-> dUTP + H2O + oxidized thioredoxin  (mitochondria)
   Evidence: PMID 6997299, 8483833

17. MAR06615, EC 2.7.4.6
   dADP + dTTP -> dATP + dTDP  (mitochondria)
   Genes: NME1-NME2 or NME3 or NME4 or NME5 or NME7 or NME6 or NME1 or NME2
   Evidence: PMID 3026468
   MetaNetX MNXR103447 Closed in the default model.

18. MAR06612, EC 2.7.4.9
   dADP + dTDP -> dATP + dTMP  (mitochondria)
   Genes: DTYMK
   Evidence: PMID 8024690
   MetaNetX MNXR103446 Closed in the default model.

19. MAR04484, EC 3.1.3.5, 3.1.3.35
   dTMP + H2O -> Pi + thymidine  (mitochondria)
   Genes: ACP3 or NT5C2 or NT5C1A or NT5C3A or NT5C or NT5E or NT5C3B or RBAK or NT5C1B or NT5M or NT5C1B-RDH14
   Evidence: PMID 14235544, 15262124, 15990964
   Rhea 11081, 11080; KEGG R01569; MetaNetX MNXR102035

20. DTMP Kinase in Mitochondria (MAR08274)
   ATP + dTMP -> ADP + dTDP  (mitochondria)
   Genes: DTYMK
   Evidence: PMID 17403938
   Rhea 13518, 13517; MetaNetX MNXR97804

21. MAR06616, EC 2.7.4.6
   dADP + dTTP -> dATP + dTDP  (nucleus)
   Genes: NME1-NME2 or NME3 or NME4 or NME5 or NME7 or NME6 or NME1 or NME2
   Evidence: PMID 3026468
   MetaNetX MNXR103447 Closed in the default model.

22. MAR03793, EC 2.6.1.40
   2-methyl-3-oxopropanoate + alanine -> D-3-amino-isobutanoate + pyruvate  (mitochondria)
   Genes: AGXT2
   Evidence: PMID 5773299
   KEGG R02050; MetaNetX MNXR107287, MNXR97068 Closed in the default model.

23. MAR03931, EC 1.8.1.9
   H+ + NADPH + oxidized thioredoxin -> NADP+ + thioredoxin  (cytosol)
   Genes: TXNRD2 or TXNRD3 or TXNRD1
   Evidence: PMID 10462449, 11060283, 15110392
   KEGG R02016; MetaNetX MNXR104766

24. MAR04008, EC 2.7.4.14, 2.7.4.4
   ADP + UDP <-> ATP + UMP  (cytosol)
   Genes: CMPK1
   Evidence: PMID 10462544, 11912132, 132087, 7581800, 8867780
   Rhea 24403, 24400; KEGG R00158; MetaNetX MNXR105118

25. MAR03970, EC 3.1.3.5
   H2O + UMP -> Pi + uridine  (cytosol)
   Genes: NT5C2 or NT5C1A or NT5C3A or NT5C or NT5E or NT5C3B or NT5C1B or NT5M or NT5C1B-RDH14
   Rhea 29360, 29359; KEGG R00963; MetaNetX MNXR102032 Closed in the default model.

26. MAR03969, EC 2.7.1.48
   ITP + uridine -> H+ + IDP + UMP  (cytosol)
   Genes: UCK1 or UCK2
   KEGG R00970; MetaNetX MNXR105164

27. MAR04579, EC 2.4.2.3
   Pi + uridine <-> ribose-1-phosphate + uracil  (cytosol)
   Genes: UPP2 or UPP1
   Evidence: PMID 8339277
   KEGG R01876; MetaNetX MNXR103377

28. MAR04343, EC 2.4.2.9
   PRPP + uracil -> PPi + UMP  (cytosol)
   Genes: UPRT
   KEGG R00966 Closed in the default model.

29. MAR04345, EC 1.3.1.2
   5,6-Dihydrouracil + NADP+ <-> H+ + NADPH + uracil  (cytosol)
   Genes: DPYD
   Evidence: PMID 15450176, 8429016
   Rhea 18096, 18093; KEGG R00978; MetaNetX MNXR97814

30. MAR05299, EC 2.7.1.48
   ATP + uridine -> ADP + H+ + UMP  (cytosol)
   Genes: UCK1 or UCK2 or UCKL1
   Evidence: PMID 11306702, 9923963
   Rhea 16826, 16825; KEGG R00964; MetaNetX MNXR105162

31. MAR05352, EC 2.7.1.48
   dUTP + uridine -> dUDP + H+ + UMP  (cytosol)
   Genes: UCK1 or UCK2 or UCKL1
   Evidence: PMID 11306702, 11494055, 64250, 9923963
   KEGG R02332; MetaNetX MNXR97823

32. MAR04673, EC 2.7.4.6
   ADP + dUTP <-> ATP + dUDP  (cytosol)
   Genes: NME1-NME2 or NME3 or NME4 or NME5 or NME7 or NME6 or NME1 or NME2
   Evidence: PMID 132087
   Rhea 28585, 28582; KEGG R02331; MetaNetX MNXR101938

33. MAR04034, EC 6.3.5.5
   2 ATP + glutamine + H2O + HCO3- -> 2 ADP + carbamoyl-phosphate + glutamate + 2 H+ + Pi  (cytosol)
   Genes: CAD
   Evidence: PMID 2472341, 29209, 8089153
   KEGG R00575; MetaNetX MNXR96485

34. MAR04036, EC 4.1.1.23
   H+ + orotidine-5-phosphate -> CO2 + UMP  (cytosol)
   Genes: UMPS
   Evidence: PMID 856170, 8631878, 9042911
   KEGG R00965; MetaNetX MNXR102190 Closed in the default model.

35. MAR04059, EC 3.6.1.5, 3.6.1.6
   H2O + UDP -> H+ + Pi + UMP  (endoplasmic reticulum)
   Genes: ENTPD2 or ENTPD1 or ENTPD3 or CANT1 or ENTPD5 or ENTPD8 or ENTPD4 or ENTPD6
   Evidence: PMID 10858452
   Rhea 64877, 64876; KEGG R00155; MetaNetX MNXR101931

36. MAR04060, EC 3.6.1.5, 3.6.1.6
   H2O + UDP -> H+ + Pi + UMP  (extracellular)
   Genes: ENTPD2 or ENTPD1 or ENTPD3 or CANT1 or ENTPD5 or ENTPD8 or ENTPD4 or ENTPD6
   Evidence: PMID 10858452
   Rhea 64877, 64876; KEGG R00155; MetaNetX MNXR101931 Closed in the default model.

37. MAR04127, EC 3.6.1.8, 3.6.1.9, 3.6.1.45
   H2O + UDP-glucose -> glucose-1-phosphate + 2 H+ + UMP  (cytosol)
   Genes: ENPP3 or NUDT14 or ENPP1
   Evidence: PMID 11579996, 11946484, 12429023, 12846830, 1315502, 2822037, 2848456, 3001038, 4403504, 7532398, 7860751, 8001561
   KEGG R00287; MetaNetX MNXR105070 Closed in the default model.

38. MAR04177, EC 3.1.3.5
   CMP + H2O -> cytidine + Pi  (cytosol)
   Genes: ACP3 or NT5C2 or NT5C1A or NT5C3A or NT5C or NT5E or NT5C3B or RBAK or NT5C1B or NT5M or NT5C1B-RDH14
   Evidence: PMID 7479738
   Rhea 29368, 29367; KEGG R00511; MetaNetX MNXR102034 Closed in the default model.

39. MAR04182, EC 2.7.1.-
   cytidine + GTP -> CMP + GDP + H+  (cytosol)
   Genes: FAM20B or FN3KRP or NOL9 or FN3K or FGGY
   Rhea 28163, 28162; KEGG R00517 Closed in the default model.

40. MAR04580, EC 3.5.4.5
   cytidine + H2O -> NH3 + uridine  (cytosol)
   Genes: AICDA or CDA or APOBEC4
   Evidence: PMID 17066440, 17560270, 17640070, 17672864, 18306229
   KEGG R01878; MetaNetX MNXR97039 Closed in the default model.

41. MAR04676, EC 2.7.1.48
   cytidine + dUTP -> CMP + dUDP + H+  (cytosol)
   Genes: UCK1 or UCK2 or UCKL1
   Evidence: PMID 11306702, 9923963
   KEGG R02372; MetaNetX MNXR97821

42. MAR04179, EC 3.1.3.5
   CMP + H2O -> cytidine + Pi  (extracellular)
   Genes: ACP3 or NT5C2 or NT5C1A or NT5C3A or NT5C or NT5E or NT5C3B or RBAK or NT5C1B or NT5M or NT5C1B-RDH14
   Evidence: PMID 7479738
   Rhea 29368, 29367; KEGG R00511; MetaNetX MNXR102034 Closed in the default model.

43. MAR04192, EC 3.6.1.5
   CTP + H2O -> CDP + H+ + Pi  (extracellular)
   Genes: ENTPD1 or ENTPD3 or ENTPD8
   Evidence: PMID 15652174, 16752921, 17095758
   Rhea 29388, 29387; KEGG R00569; MetaNetX MNXR102045

44. MAR04183, EC 3.6.1.5
   CDP + H2O -> CMP + H+ + Pi  (extracellular)
   Genes: ENTPD1 or ENTPD3 or ENTPD8
   Evidence: PMID 15652174, 16752921, 17095758
   Rhea 64881, 64880; KEGG R00514; MetaNetX MNXR96559 Closed in the default model.

45. MAR04210, EC 2.7.1.40
   H+ + PEP + UDP -> pyruvate + UTP  (cytosol)
   Genes: PKM or PKLR
   Evidence: PMID 1009117, 7154942
   Rhea 56950, 56948; KEGG R00659; MetaNetX MNXR103372 Closed in the default model.

46. MAR06627, EC 2.7.1.40
   dTDP + H+ + PEP <-> dTTP + pyruvate  (cytosol)
   Genes: PKM or PKLR
   Evidence: PMID 8967971, 10585400

47. MAR06614, EC 2.7.4.6
   dADP + dTTP -> dATP + dTDP  (cytosol)
   Genes: NME1-NME2 or NME3 or NME4 or NME5 or NME7 or NME6 or NME1 or NME2
   Evidence: PMID 3026468
   MetaNetX MNXR103447 Closed in the default model.

48. MAR04635, EC 2.7.4.6
   ADP + dTTP -> ATP + dTDP  (cytosol)
   Genes: NME1-NME2 or NME3 or NME4 or NME5 or NME7 or NME6 or NME1 or NME2
   Evidence: PMID 132087
   Rhea 27685, 27682; KEGG R02093; MetaNetX MNXR101937 Closed in the default model.

49. MAR04006, EC 2.7.4.6
   ADP + UTP -> ATP + UDP  (cytosol)
   Genes: NME1-NME2 or NME3 or NME4 or NME5 or NME7 or NME6 or NME1 or NME2
   Evidence: PMID 132087
   Rhea 25101, 25098; KEGG R00156; MetaNetX MNXR101935 Closed in the default model.

50. MAR04032, EC 6.3.4.2
   ATP + NH3 + UTP -> ADP + CTP + H+ + Pi  (cytosol)
   Genes: CTPS2 or CTPS1
   Evidence: PMID 10064135, 7695960, 8365402, 932036
   KEGG R00571; MetaNetX MNXR96944 Closed in the default model.

51. MAR04028, EC 2.7.4.6
   ADP + CTP -> ATP + CDP  (cytosol)
   Genes: NME1-NME2 or NME3 or NME4 or NME5 or NME7 or NME6 or NME1 or NME2
   Evidence: PMID 132087
   Rhea 25240, 25237; KEGG R00570; MetaNetX MNXR101936 Closed in the default model.

52. MAR04194, EC 6.3.4.2
   ATP + glutamine + H2O + UTP -> ADP + CTP + glutamate + 2 H+ + Pi  (cytosol)
   Genes: CTPS2 or CTPS1
   Evidence: PMID 16820675, 932036
   KEGG R00573; MetaNetX MNXR96945 Closed in the default model.

53. MAR04211, EC 3.6.1.19
   H2O + UTP -> H+ + PPi + UMP  (extracellular)
   Genes: ITPA
   Evidence: PMID 15652174, 16752921, 17095758
   Rhea 29396, 29395; KEGG R00662; MetaNetX MNXR102055

54. MAR04346, EC 3.5.2.2
   5,6-Dihydrouracil + H2O -> 3-ureidopropionate + H+  (cytosol)
   Genes: DPYSL2 or DPYSL3 or DPYS
   Evidence: PMID 2827580
   KEGG R02269; MetaNetX MNXR97432 Closed in the default model.

55. MAR04470, EC 1.3.1.2
   H+ + NADH + thymine -> dihydrothymine + NAD+  (cytosol)
   Genes: DPYD
   Evidence: PMID 1260500, 8615641
   KEGG R01414; MetaNetX MNXR105323 Closed in the default model.

56. MAR04736, EC 3.5.2.2
   dihydrothymine + H2O -> 3-ureidoisobutyrate + H+  (cytosol)
   Genes: DPYS
   Evidence: PMID 17065093
   KEGG R03055; MetaNetX MNXR107917, MNXR97433 Closed in the default model.

57. MAR04819, EC 3.5.1.6
   3-ureidoisobutyrate + H+ + H2O -> CO2 + D-3-amino-isobutanoate + NH3  (cytosol)
   Genes: UPB1
   Evidence: PMID 10542323, 3678231
   KEGG R04666; MetaNetX MNXR109033, MNXR96346 Closed in the default model.

58. Beta-Ureidopropionase (D-3-Amino-Isobutanoate Forming) (MAR00096), EC 3.5.1.6
   3-ureidoisobutyrate + 2 H+ + H2O -> CO2 + D-3-amino-isobutanoate + NH4+  (cytosol)
   Genes: UPB1
   Evidence: PMID 11508704, 5773299
   MetaNetX MNXR96346 Closed in the default model.

59. MAR04471, EC 1.3.1.2
   H+ + NADH + thymine -> dihydrothymine + NAD+  (mitochondria)
   Genes: DPYD
   Evidence: PMID 1260500, 8615641
   KEGG R01414; MetaNetX MNXR105323 Closed in the default model.

60. MAR04472, EC 1.3.1.2
   H+ + NADPH + thymine -> dihydrothymine + NADP+  (cytosol)
   Genes: DPYD
   Evidence: PMID 15450176
   KEGG R01415; MetaNetX MNXR106979, MNXR97815 Closed in the default model.

61. MAR04577, EC 2.4.2.10
   orotidine-5-phosphate + PPi -> orotate + PRPP  (cytosol)
   Genes: UMPS
   Evidence: PMID 6338005
   KEGG R01870; MetaNetX MNXR102231 Closed in the default model.

62. MAR04575, EC 1.3.5.2, 1.3.1.14
   (S)-dihydroorotate [cytosol] + ubiquinone [mitochondria] <-> orotate [cytosol] + ubiquinol [mitochondria]
   Genes: DHODH
   Evidence: PMID 184741, 199900, 216313, 2540819, 3733756, 6186531, 7196415, 8925840, 9179295
   KEGG R01869; MetaNetX MNXR97423, MNXR97424

63. MAR04608, EC 3.5.2.3
   (S)-dihydroorotate + H2O -> H+ + N-carbamoyl-L-aspartate  (cytosol)
   Genes: CAD
   Evidence: PMID 2903106, 4831620
   Rhea 24299, 24296; KEGG R01993; MetaNetX MNXR97428 Closed in the default model.

64. MAR04050, EC 2.1.3.2
   H+ + N-carbamoyl-L-aspartate + Pi -> aspartate + carbamoyl-phosphate  (cytosol)
   Genes: CAD
   Evidence: PMID 13319326, 29209
   KEGG R01397; MetaNetX MNXR96080 Closed in the default model.

65. MAR04672, EC 3.5.4.13
   dCTP + H2O -> dUTP + NH3  (cytosol)
   KEGG R02325 Closed in the default model.

66. DUTP Diphosphatase (MAR11398)
   dUTP + H2O -> dUMP + H+ + PPi  (cytosol)
   Rhea 10249, 10248; MetaNetX MNXR97822 Closed in the default model.

67. MAR06622, EC 1.17.4.1
   thioredoxin + UTP -> dUTP + H2O + oxidized thioredoxin  (nucleus)
   Genes: (RRM2B and TXN2 and RRM1 and RRM2) or (RRM2B and TXN and RRM1 and RRM2)
   Evidence: PMID 6997299, 8483833
   KEGG R02023

68. MAR06624, EC 2.7.1.21
   deoxyuridine + dGTP -> dGDP + dUMP + H+  (mitochondria)
   Genes: TK2
   Evidence: PMID 11812127
   MetaNetX MNXR103518

69. MAR08072
   2-deoxy-D-ribose-1-phosphate + H2O -> deoxyribose + Pi  (cytosol)
   MetaNetX MNXR94795 Closed in the default model.

70. MAR08637
   cytosine + H2O -> NH3 + uracil  (cytosol)
   KEGG R00974; MetaNetX MNXR96928

71. 2-Deoxyguanosine 5-Triphosphate Pyrophosphohydrolase (MAR02120), EC 3.6.1.19
   H2O + dGTP <-> H+ + PPi + dGMP  (extracellular)
   Genes: ITPA
   Evidence: PMID 15652174, 16752921, 17095758
   Rhea 28365, 28362; MetaNetX MNXR102049

72. DTTP Nucleotidohydrolase (MAR02125), EC 3.6.1.39
   H2O + dTTP -> H+ + Pi + dTDP  (extracellular)
   Genes: ENTPD1 or ENTPD3 or ENTPD8
   Evidence: PMID 1320895, 6097526, 6297538
   Rhea 19016, 19013; MetaNetX MNXR102048 Closed in the default model.

73. DTDP Diphosphohydrolase (MAR02124), EC 3.6.1.5
   H2O + dTDP -> H+ + Pi + dTMP  (extracellular)
   Genes: ENTPD1 or ENTPD3 or ENTPD8
   Evidence: PMID 15652174, 16752921, 17095758
   Rhea 64963, 64960; MetaNetX MNXR97807 Closed in the default model.

Genes: NME1-NME2, NME3, NME4, NME5, NME7, NME6, NME1, NME2, AGXT2, TXNRD2, TXNRD3, TXNRD1, UCK1, UCK2, NT5C2, NT5C1A, NT5C3A, NT5C, NT5E, NT5C3B, NT5C1B, NT5M, NT5C1B-RDH14, CMPK1, CTPS2, CTPS1, CAD, UMPS, ACP3, RBAK, ENTPD2, ENTPD1, ENTPD3, CANT1, ENTPD5, ENTPD8, ENTPD4, ENTPD6, ENPP3, NUDT14, ENPP1, FAM20B, FN3KRP, NOL9, FN3K, FGGY, PKM, PKLR, ITPA, UPRT, DPYD, DPYSL2, DPYSL3, DPYS, TYMP, PNP, DCK, AICDA, CDA, UPP2, UPP1, APOBEC4, DHODH, DTYMK, DUT, TYMS, UCKL1, UPB1, RRM2B, TXN2, RRM1, RRM2, TXN, TK1, TK2